Pathway: Pentose and glucuronate interconversions - Salmonella enterica subsp. enterica serovar Heidelberg 41578
KEGG pathway seeh00040
Organism: Salmonella enterica subsp. enterica serovar Heidelberg 41578 (Prokaryotes > Bacteria > Enterobacteria > Salmonella)
Projected from a reference pathway through KEGG orthologs, so not all of it need apply to this organism.
Class: Metabolism > Carbohydrate metabolism

Glucuronate degradation, glucuronate => pyruvate + glyceraldehyde-3P (module M00061, complete in this genome)
Step 1: D-Glucuronate <=> D-Fructuronate (R01482, EC 5.3.1.12). Catalysed by glucuronate isomerase: SEEH1578_01820.
Step 2: D-Fructuronate <=> D-Mannonate. D-Mannonate + NAD+ <=> D-Fructuronate + NADH + H+ (R02454, EC 1.1.1.57). Catalysed by fructuronate reductase: SEEH1578_01815, SEEH1578_16760.
Step 3: D-Mannonate <=> 2-Dehydro-3-deoxy-D-gluconate. D-Mannonate <=> 2-Dehydro-3-deoxy-D-gluconate + H2O (R05606, EC 4.2.1.8). Catalysed by mannonate dehydratase: SEEH1578_01810; mannonate dehydratase: SEEH1578_16745.
Step 4: 2-Dehydro-3-deoxy-D-gluconate <=> 2-Dehydro-3-deoxy-6-phospho-D-gluconate. ATP + 2-Dehydro-3-deoxy-D-gluconate <=> ADP + 2-Dehydro-3-deoxy-6-phospho-D-gluconate (R01541, EC 2.7.1.45). Catalysed by 2-dehydro-3-deoxygluconokinase: SEEH1578_04140.
Step 5: 2-Dehydro-3-deoxy-6-phospho-D-gluconate <=> Pyruvate + D-Glyceraldehyde 3-phosphate. 2-Dehydro-3-deoxy-6-phospho-D-gluconate <=> D-Glyceraldehyde 3-phosphate + Pyruvate (R05605, EC 4.1.2.14). Catalysed by 2-dehydro-3-deoxyphosphogluconate aldolase / (4S)-4-hydroxy-2-oxoglutarate aldolase: SEEH1578_18730; 2-dehydro-3-deoxy-phosphogluconate aldolase: SEEH1578_04985.

Further reactions
UDP-glucose <=> UDP-glucuronate. UDP-glucose + H2O + 2 NAD+ <=> UDP-glucuronate + 2 NADH + 2 H+ (R00286, EC 1.1.1.22). Catalysed by UDPglucose 6-dehydrogenase: SEEH1578_19680.
D-Xylulose <=> D-Xylulose 5-phosphate. ATP + D-Xylulose <=> ADP + D-Xylulose 5-phosphate (R01639, EC 2.7.1.17). Catalysed by xylulokinase: SEEH1578_04385.
Pectin => Pectate. Pectin + n H2O <=> n Methanol + Pectate (R02362, EC 3.1.1.11). Catalysed by pectinesterase: SEEH1578_13320.
D-Glucose 1-phosphate => UDP-glucose. UTP + D-Glucose 1-phosphate <=> Diphosphate + UDP-glucose (R00289, EC 2.7.7.9). Catalysed by UTP--glucose-1-phosphate uridylyltransferase: SEEH1578_18025, SEEH1578_19770.
D-Galacturonate <=> D-Tagaturonate (R01983, EC 5.3.1.12). Catalysed by glucuronate isomerase: SEEH1578_01820.
D-Altronate => 2-Dehydro-3-deoxy-D-gluconate. D-Altronate <=> 2-Dehydro-3-deoxy-D-gluconate + H2O (R01540, EC 4.2.1.7). Catalysed by altronate dehydratase small subunit: SEEH1578_12680; altronate dehydratase large subunit: SEEH1578_12685.
L-Gulonate <=> D-Fructuronate. L-Gulonate + NAD+ <=> D-Fructuronate + NADH + H+ (R10848, EC 1.1.1.380). Catalysed by L-gulonate 5-dehydrogenase: SEEH1578_16750.
3-Dehydro-L-gulonate <=> (4R,5S)-4,5,6-Trihydroxy-2,3-dioxohexanoate. 3-Dehydro-L-gulonate + NAD+ <=> (4R,5S)-4,5,6-Trihydroxy-2,3-dioxohexanoate + NADH + H+ (R02637, EC 1.1.1.130). Catalysed by 3-dehydro-L-gulonate 2-dehydrogenase: SEEH1578_04425.
3-Dehydro-L-gulonate <=> (4R,5S)-4,5,6-Trihydroxy-2,3-dioxohexanoate. 3-Dehydro-L-gulonate + NADP+ <=> (4R,5S)-4,5,6-Trihydroxy-2,3-dioxohexanoate + NADPH + H+ (R02639, EC 1.1.1.130). Catalysed by 3-dehydro-L-gulonate 2-dehydrogenase: SEEH1578_04425.
3-Dehydro-L-gulonate => 3-Dehydro-L-gulonate 6-phosphate. 3-Dehydro-L-gulonate + ATP <=> 3-Dehydro-L-gulonate 6-phosphate + ADP (R07127, EC 2.7.1.53). Catalysed by L-xylulokinase: SEEH1578_04455.
3-Dehydro-L-gulonate 6-phosphate => L-Xylulose 5-phosphate. 3-Dehydro-L-gulonate 6-phosphate + H+ <=> L-Xylulose 5-phosphate + CO2 (R07125, EC 4.1.1.85). Catalysed by 3-dehydro-L-gulonate-6-phosphate decarboxylase: sgbH (SEEH1578_04460), ulaD (SEEH1578_08100).
L-Xylulose <=> L-Xylulose 5-phosphate. ATP + L-Xylulose <=> ADP + L-Xylulose 5-phosphate (R01901, EC 2.7.1.53). Catalysed by L-xylulokinase: SEEH1578_04455.
L-Xylulose <=> L-Xylulose 1-phosphate. ATP + L-Xylulose <=> ADP + L-Xylulose 1-phosphate (R01902, EC 2.7.1.5). Catalysed by rhamnulokinase: rhaB (SEEH1578_06275).
L-Xylulose 1-phosphate <=> Glycerone phosphate + Glycolaldehyde (R01785, EC 4.1.2.19). Catalysed by rhamnulose-1-phosphate aldolase: SEEH1578_06265.
2-Dehydro-3-deoxy-D-xylonate <=> Pyruvate. 2-Dehydro-3-deoxy-D-xylonate <=> Pyruvate + Glycolaldehyde (R01782, EC 4.1.2.28). Catalysed by 2-dehydro-3-deoxy-D-pentonate aldolase: SEEH1578_03740.
D-Xylose <=> D-Xylulose (R01432, EC 5.3.1.5). Catalysed by xylose isomerase: SEEH1578_04390.
5-Dehydro-4-deoxy-D-glucuronate <=> (4S)-4,6-Dihydroxy-2,5-dioxohexanoate (R04383, EC 5.3.1.17). Catalysed by 4-deoxy-L-threo-5-hexosulose-uronate ketol-isomerase: SEEH1578_01145.
2-Dehydro-3-deoxy-D-gluconate <=> (4S)-4,6-Dihydroxy-2,5-dioxohexanoate. 2-Dehydro-3-deoxy-D-gluconate + NAD+ <=> (4S)-4,6-Dihydroxy-2,5-dioxohexanoate + NADH + H+ (R01542, EC 1.1.1.127). Catalysed by 2-dehydro-3-deoxy-D-gluconate 5-dehydrogenase: SEEH1578_01140.
D-Ribulose 5-phosphate <=> D-Xylulose 5-phosphate (R01529, EC 5.1.3.1). Catalysed by ribulose-phosphate 3-epimerase: SEEH1578_01235, SEEH1578_03495, SEEH1578_06665.
D-Arabinose <=> D-Ribulose (R01577, EC 5.3.1.3). Catalysed by L-fucose/D-arabinose isomerase: fucI (SEEH1578_00940).
D-Ribulose <=> D-Ribulose 5-phosphate. ATP + D-Ribulose <=> ADP + D-Ribulose 5-phosphate (R01526, EC 2.7.1.16). Catalysed by L-ribulokinase: SEEH1578_09540.
D-Ribulose => D-Ribulose 1-phosphate. ATP + D-Ribulose <=> ADP + D-Ribulose 1-phosphate (R12695, EC 2.7.1.51). Catalysed by L-fuculokinase: SEEH1578_00945.
D-Ribulose 1-phosphate <=> Glycerone phosphate + Glycolaldehyde (R12696, EC 4.1.2.17). Catalysed by L-fuculose-phosphate aldolase: SEEH1578_00925.
L-Arabinose <=> L-Ribulose (R01761, EC 5.3.1.4). Catalysed by L-arabinose isomerase: SEEH1578_09535.
L-Ribulose <=> L-Ribulose 5-phosphate. ATP + L-Ribulose <=> ADP + L-Ribulose 5-phosphate (R02439, EC 2.7.1.16). Catalysed by L-ribulokinase: SEEH1578_09540.
L-Ribulose 5-phosphate <=> L-Xylulose 5-phosphate (R03244, EC 5.1.3.22). Catalysed by L-ribulose-5-phosphate 3-epimerase: SEEH1578_04465, SEEH1578_08105.
L-Ribulose 5-phosphate <=> D-Xylulose 5-phosphate (R05850, EC 5.1.3.4). Catalysed by L-ribulose-5-phosphate 4-epimerase: sgbE (SEEH1578_04470), sgaE (SEEH1578_08110), araD (SEEH1578_09530).

Modules complete in this genome
Glucuronate degradation, glucuronate => pyruvate + glyceraldehyde-3P (M00061)
